One subsystem of SGB_006 (petemeng/metagenomics-best-practices), a genome-scale metabolic model of an organism or community that the file does not name: 39 reactions and 1 gene.

reaction | equation | compartment | EC | gene rule | PMID
ATP:D-fructose 6-phosphotransferase | ATP + D-Fructose → H+ + ADP + D-fructose-6-phosphate | cytosol | 2.7.1.4 | - | -
alpha,alpha-Trehalose-6-phosphate phosphoglucohydrolase | H2O + Trehalose 6-phosphate → D-Glucose + D-glucose-6-phosphate | cytosol | 3.2.1.93 | SGB_006__k141_43756_4 | -
ATP:D-glucose 6-phosphotransferase | D-Glucose + ATP → H+ + ADP + D-glucose-6-phosphate | cytosol | 2.7.1.1, 2.7.1.2 | - | -
ITP:D-glucose 6-phosphotransferase | D-Glucose + ITP → H+ + D-glucose-6-phosphate + IDP | cytosol | 2.7.1.1, 2.7.1.2 | - | -
dATP:D-glucose 6-phosphotransferase | D-Glucose + dATP → H+ + D-glucose-6-phosphate + dADP | cytosol | 2.7.1.1, 2.7.1.2 | - | -
ITP:D-fructose 6-phosphotransferase | ITP + D-Fructose → H+ + IDP + D-fructose-6-phosphate | cytosol | 2.7.1.1, 2.7.1.2 | - | -
dATP:D-fructose 6-phosphotransferase | D-Fructose + dATP → H+ + D-fructose-6-phosphate + dADP | cytosol | 2.7.1.1, 2.7.1.2 | - | -
ATP:D-mannose 6-phosphotransferase | ATP + D-Mannose → H+ + ADP + D-mannose-6-phosphate | cytosol | 2.7.1.7 | - | -
ITP:D-mannose 6-phosphotransferase | ITP + D-Mannose → H+ + IDP + D-mannose-6-phosphate | cytosol | 2.7.1.1, 2.7.1.2 | - | -
dATP:D-mannose 6-phosphotransferase | dATP + D-Mannose → H+ + dADP + D-mannose-6-phosphate | cytosol | 2.7.1.1, 2.7.1.2 | - | -
ATP:D-glucosamine 6-phosphotransferase | ATP + GLUM → H+ + ADP + D-Glucosamine phosphate | cytosol | 2.7.1.1, 2.7.1.2 | - | -
ITP:D-glucosamine 6-phosphotransferase | ITP + GLUM → H+ + IDP + D-Glucosamine phosphate | cytosol | 2.7.1.1, 2.7.1.2 | - | -
dATP:D-glucosamine 6-phosphotransferase | dATP + GLUM → H+ + D-Glucosamine phosphate + dADP | cytosol | 2.7.1.1, 2.7.1.2 | - | -
ATP:D-hexose 6-phosphotransferase | ATP + D-Hexose → ADP + D-Hexose 6-phosphate | cytosol | 2.7.1.1, 2.7.1.2 | - | -
ITP:D-hexose 6-phosphotransferase | ITP + D-Hexose → IDP + D-Hexose 6-phosphate | cytosol | 2.7.1.1, 2.7.1.2 | - | -
dATP:D-hexose 6-phosphotransferase | dATP + D-Hexose → dADP + D-Hexose 6-phosphate | cytosol | 2.7.1.1, 2.7.1.2 | - | -
ATP:D-hexose 6-phosphotransferase | ATP + Sorbitol → H+ + ADP + Sorbitol 6-phosphate | cytosol | 2.7.1.1, 2.7.1.2 | - | -
ITP:D-hexose 6-phosphotransferase | ITP + Sorbitol → H+ + IDP + Sorbitol 6-phosphate | cytosol | 2.7.1.1, 2.7.1.2 | - | -
dATP:D-hexose 6-phosphotransferase | dATP + Sorbitol → H+ + dADP + Sorbitol 6-phosphate | cytosol | 2.7.1.1, 2.7.1.2 | - | -
ITP:D-glucose 6-phosphotransferase | ITP + ALPHA-D-GLUCOSE → H+ + IDP + 6-O-phosphonato-alpha-D-glucopyranose | cytosol | 2.7.1.1, 2.7.1.2 | - | -
R06113 | H2O + Trehalose 6-phosphate → beta-D-Glucose + beta-D-Glucose 6-phosphate | cytosol | 3.2.1.93 | SGB_006__k141_43756_4 | -
ATP:beta-D-glucose 6-phosphotransferase | beta-D-Glucose + ATP → H+ + ADP + beta-D-Glucose 6-phosphate | cytosol | 2.7.1.1, 2.7.1.2 | - | -
ITP:D-glucose 6-phosphotransferase | beta-D-Glucose + ITP → H+ + IDP + beta-D-Glucose 6-phosphate | cytosol | 2.7.1.1, 2.7.1.2 | - | -
dATP:D-glucose 6-phosphotransferase | beta-D-Glucose + dATP → H+ + dADP + beta-D-Glucose 6-phosphate | cytosol | 2.7.1.1, 2.7.1.2 | - | -
ATP:D-fructose 6-phosphotransferase | ATP + D-Fructose → H+ + ADP + 6-O-phosphonato-beta-D-fructofuranose | cytosol | 2.7.1.4 | - | -
ITP:D-fructose 6-phosphotransferase | ITP + D-Fructose → H+ + IDP + 6-O-phosphonato-beta-D-fructofuranose | cytosol | 2.7.1.1, 2.7.1.2 | - | -
dATP:D-glucose 6-phosphotransferase | dATP + ALPHA-D-GLUCOSE → H+ + dADP + 6-O-phosphonato-alpha-D-glucopyranose | cytosol | 2.7.1.1, 2.7.1.2 | - | -
dATP:D-fructose 6-phosphotransferase | D-Fructose + dATP → H+ + dADP + 6-O-phosphonato-beta-D-fructofuranose | cytosol | 2.7.1.1, 2.7.1.2 | - | -
ATP:D-mannose 6-phosphotransferase | ATP + ALPHA-D-MANNOSE → H+ + ADP + D-mannose-6-phosphate | cytosol | 2.7.1.1, 2.7.1.2 | - | -
ATP:D-mannose 6-phosphotransferase | ATP + beta-D-Mannose → H+ + ADP + D-mannose-6-phosphate | cytosol | 2.7.1.1, 2.7.1.2 | - | -
ITP:D-mannose 6-phosphotransferase | ITP + ALPHA-D-MANNOSE → H+ + IDP + D-mannose-6-phosphate | cytosol | 2.7.1.1, 2.7.1.2 | - | -
ITP:D-mannose 6-phosphotransferase | ITP + beta-D-Mannose → H+ + IDP + D-mannose-6-phosphate | cytosol | 2.7.1.1, 2.7.1.2 | - | -
dATP:D-mannose 6-phosphotransferase | dATP + ALPHA-D-MANNOSE → H+ + dADP + D-mannose-6-phosphate | cytosol | 2.7.1.1, 2.7.1.2 | - | -
dATP:D-mannose 6-phosphotransferase | dATP + beta-D-Mannose → H+ + dADP + D-mannose-6-phosphate | cytosol | 2.7.1.1, 2.7.1.2 | - | -
ATP:alpha-D-glucose 6-phosphotransferase | ATP + ALPHA-D-GLUCOSE → H+ + ADP + 6-O-phosphonato-alpha-D-glucopyranose | cytosol | 2.7.1.1, 2.7.1.2 | - | -
ATP:D-glucosamine 6-phosphotransferase | ATP + beta-D-Glucosamine → H+ + ADP + D-Glucosamine phosphate | cytosol | 2.7.1.1, 2.7.1.2 | - | -
ITP:D-glucosamine 6-phosphotransferase | ITP + beta-D-Glucosamine → H+ + IDP + D-Glucosamine phosphate | cytosol | 2.7.1.1, 2.7.1.2 | - | -
dATP:D-glucosamine 6-phosphotransferase | dATP + beta-D-Glucosamine → H+ + D-Glucosamine phosphate + dADP | cytosol | 2.7.1.1, 2.7.1.2 | - | -
ATP:D-fructose 6-phosphotransferase | ATP + FRUCTOSE → H+ + ADP + 6-O-phosphonato-beta-D-fructofuranose | cytosol | 2.7.1.4 | - | -

Subsystem: trehalose degradation I (low osmolarity)